One subsystem of iML1515_TGECKO (SchubertP/DeleteriousGenes), a genome-scale metabolic model of Escherichia coli str. K-12 substr. MG1655: 186 reactions and 57 genes (part 2 of 2).

- (R)-3-hydroxy-cis-vacc-11-enoyl-[acyl-carrier protein] + 0.296017 3-hydroxyacyl-[acyl-carrier-protein] dehydratase FabZ => H2O + Trans-3-cis-11-vacceoyl-[acyl-carrier protein] in the cytosol. 3-hydroxyacyl-[acyl-carrier-protein] dehydratase (n-C18:1) (iso1) (EC 4.2.1.61), encoded by fabZ.
- H+ + Nicotinamide adenine dinucleotide - reduced + Trans-3-cis-11-vacceoyl-[acyl-carrier protein] + 0.897339 Enoyl-[acyl-carrier-protein] reductase [NADH] FabI => Nicotinamide adenine dinucleotide + Cis-octadec-11-enoyl-[acyl-carrier protein] (n-C18:1) in the cytosol. Enoyl-[acyl-carrier-protein] reductase (NADH) (n-C18:1) (EC 1.3.1.9), encoded by fabI.
- H+ + Nicotinamide adenine dinucleotide phosphate - reduced + Trans-3-cis-11-vacceoyl-[acyl-carrier protein] + 0.897339 Enoyl-[acyl-carrier-protein] reductase [NADH] FabI => Nicotinamide adenine dinucleotide phosphate + Cis-octadec-11-enoyl-[acyl-carrier protein] (n-C18:1) in the cytosol. Enoyl-[acyl-carrier-protein] reductase (NADPH) (n-C18:1) (EC 1.3.1.10), encoded by fabI.
- (R)-3-hydroxy-cis-vacc-11-enoyl-[acyl-carrier protein] + 0.366972 3-hydroxydecanoyl-[acyl-carrier-protein] dehydratase => H2O + Trans-3-cis-11-vacceoyl-[acyl-carrier protein] in the cytosol. 3-hydroxyacyl-[acyl-carrier-protein] dehydratase (n-C18:1) (iso2) (EC 4.2.1.61), encoded by fabA.
- H2O + Cis-hexadec-9-enoyl-[acyl-carrier protein] (n-C16:1) + 3.78857 Acyl carrier protein phosphodiesterase => Acyl carrier protein + H+ + Hexadecenoate (n-C16:1) in the cytosol. Fatty-acyl-ACP hydrolase (EC 3.1.2.14), encoded by acpH.
- H+ + Nicotinamide adenine dinucleotide phosphate - reduced + Trans-3-cis-9-palmitoleoyl-[acyl-carrier protein] + 0.897339 Enoyl-[acyl-carrier-protein] reductase [NADH] FabI => Cis-hexadec-9-enoyl-[acyl-carrier protein] (n-C16:1) + Nicotinamide adenine dinucleotide phosphate in the cytosol. Enoyl-[acyl-carrier-protein] reductase (NADPH) (n-C16:1) (EC 1.3.1.10), encoded by fabI.
- (R)-3-hydroxy-cis-palm-9-eoyl-[acyl-carrier protein] + 0.202807 3-hydroxydecanoyl-[acyl-carrier-protein] dehydratase => H2O + Trans-3-cis-9-palmitoleoyl-[acyl-carrier protein] in the cytosol. 3-hydroxyacyl-[acyl-carrier-protein] dehydratase (n-C16:1) (iso2) (EC 4.2.1.61), encoded by fabA.
- H2O + Cis-tetradec-7-enoyl-[acyl-carrier protein] (n-C14:1) + 3.78857 Acyl carrier protein phosphodiesterase => Acyl carrier protein + H+ + Tetradecenoate (n-C14:1) in the cytosol. Fatty-acyl-ACP hydrolase (EC 3.1.2.14), encoded by acpH.
- H+ + Nicotinamide adenine dinucleotide - reduced + Trans-3-cis-7-myristoleoyl-[acyl-carrier protein] + 0.260223 Enoyl-[acyl-carrier-protein] reductase [NADH] FabI => Nicotinamide adenine dinucleotide + Cis-tetradec-7-enoyl-[acyl-carrier protein] (n-C14:1) in the cytosol. Enoyl-[acyl-carrier-protein] reductase (NADH) (n-C14:1) (EC 1.3.1.9), encoded by fabI.
- (R)-3-hydroxy-cis-myristol-7-eoyl-[acyl-carrier protein] + 0.202807 3-hydroxydecanoyl-[acyl-carrier-protein] dehydratase => H2O + Trans-3-cis-7-myristoleoyl-[acyl-carrier protein] in the cytosol. 3-hydroxyacyl-[acyl-carrier-protein] dehydratase (n-C14:1) (iso2) (EC 4.2.1.61), encoded by fabA.
- H+ + Nicotinamide adenine dinucleotide - reduced + Trans-3-cis-5-dodecenoyl-[acyl-carrier protein] + 0.260223 Enoyl-[acyl-carrier-protein] reductase [NADH] FabI => Cis-dodec-5-enoyl-[acyl-carrier protein] (n-C12:1) + Nicotinamide adenine dinucleotide in the cytosol. Enoyl-[acyl-carrier-protein] reductase (NADH) (n-C12:1) (EC 1.3.1.9), encoded by fabI.
- (R)-3-hydroxy-cis-dodec-5-enoyl-[acyl-carrier protein] + 0.202807 3-hydroxydecanoyl-[acyl-carrier-protein] dehydratase => H2O + Trans-3-cis-5-dodecenoyl-[acyl-carrier protein] in the cytosol. 3-hydroxyacyl-[acyl-carrier-protein] dehydratase (n-C12:1) (iso2) (EC 4.2.1.61), encoded by fabA.
- Cis-dec-3-enoyl-[acyl-carrier protein] (n-C10:1) + 1.3125 3-hydroxydecanoyl-[acyl-carrier-protein] dehydratase => Trans-Dec-2-enoyl-[acyl-carrier protein] in the cytosol. Trans-2-decenoyl-ACP isomerase (rev), encoded by fabA.
- H+ + Nicotinamide adenine dinucleotide phosphate - reduced + Trans-Dec-2-enoyl-[acyl-carrier protein] + 0.897339 Enoyl-[acyl-carrier-protein] reductase [NADH] FabI => Decanoyl-ACP (n-C10:0ACP) + Nicotinamide adenine dinucleotide phosphate in the cytosol. Enoyl-[acyl-carrier-protein] reductase (NADPH) (n-C10:0) (EC 2.3.1.86), encoded by fabI.
- Decanoyl-ACP (n-C10:0ACP) + H+ + Malonyl-[acyl-carrier protein] + 5.83545 3-oxoacyl-[acyl-carrier-protein] synthase 2 => 3-Oxododecanoyl-[acyl-carrier protein] + Acyl carrier protein + CO2 in the cytosol. 3-oxoacyl-[acyl-carrier-protein] synthase (n-C12:0) (iso1) (EC 2.3.1.86), encoded by fabF.
- 3-Oxododecanoyl-[acyl-carrier protein] + H+ + Nicotinamide adenine dinucleotide phosphate - reduced + 0.203489 3-oxoacyl-[acyl-carrier-protein] reductase FabG => (R)-3-Hydroxydodecanoyl-[acyl-carrier protein] + Nicotinamide adenine dinucleotide phosphate in the cytosol. 3-oxoacyl-[acyl-carrier-protein] reductase (n-C12:0) (EC 1.1.1.100, 2.3.1.-, 2.3.1.85, 2.3.1.86), encoded by fabG.
- (R)-3-Hydroxydodecanoyl-[acyl-carrier protein] + 0.147234 3-hydroxyacyl-[acyl-carrier-protein] dehydratase FabZ => H2O + Trans-Dodec-2-enoyl-[acyl-carrier protein] in the cytosol. 3-hydroxyacyl-[acyl-carrier-protein] dehydratase (n-C12:0) (iso1) (EC 2.3.1.-, 2.3.1.85, 2.3.1.86, 4.2.1.58, 4.2.1.59, 4.2.1.60, 4.2.1.61), encoded by fabZ.
- H+ + Nicotinamide adenine dinucleotide phosphate - reduced + Trans-Dodec-2-enoyl-[acyl-carrier protein] + 0.897339 Enoyl-[acyl-carrier-protein] reductase [NADH] FabI => Dodecanoyl-ACP (n-C12:0ACP) + Nicotinamide adenine dinucleotide phosphate in the cytosol. Enoyl-[acyl-carrier-protein] reductase (NADPH) (n-C12:0) (EC 2.3.1.86), encoded by fabI.
- H+ + Nicotinamide adenine dinucleotide - reduced + Trans-Dodec-2-enoyl-[acyl-carrier protein] + 0.260223 Enoyl-[acyl-carrier-protein] reductase [NADH] FabI => Dodecanoyl-ACP (n-C12:0ACP) + Nicotinamide adenine dinucleotide in the cytosol. Enoyl-[acyl-carrier-protein] reductase (NADH) (n-C12:0) (EC 2.3.1.-), encoded by fabI.
- (R)-3-Hydroxydodecanoyl-[acyl-carrier protein] + 0.192202 3-hydroxydecanoyl-[acyl-carrier-protein] dehydratase => H2O + Trans-Dodec-2-enoyl-[acyl-carrier protein] in the cytosol. 3-hydroxyacyl-[acyl-carrier-protein] dehydratase (n-C12:0) (iso2) (EC 2.3.1.-, 2.3.1.85, 2.3.1.86, 4.2.1.58, 4.2.1.59, 4.2.1.60, 4.2.1.61), encoded by fabA.
- (R)-3-Hydroxydodecanoyl-[acyl-carrier protein] + Nicotinamide adenine dinucleotide phosphate + 0.226099 3-oxoacyl-[acyl-carrier-protein] reductase FabG => 3-Oxododecanoyl-[acyl-carrier protein] + H+ + Nicotinamide adenine dinucleotide phosphate - reduced in the cytosol. 3-oxoacyl-[acyl-carrier-protein] reductase (n-C12:0) (rev) (EC 1.1.1.100, 2.3.1.-, 2.3.1.85, 2.3.1.86), encoded by fabG.
- Decanoyl-ACP (n-C10:0ACP) + H+ + Malonyl-[acyl-carrier protein] + 1.14607 3-oxoacyl-[acyl-carrier-protein] synthase 1 => 3-Oxododecanoyl-[acyl-carrier protein] + Acyl carrier protein + CO2 in the cytosol. 3-oxoacyl-[acyl-carrier-protein] synthase (n-C12:0) (iso2) (EC 2.3.1.86), encoded by fabB.
- H+ + Nicotinamide adenine dinucleotide - reduced + Trans-Dec-2-enoyl-[acyl-carrier protein] + 0.260223 Enoyl-[acyl-carrier-protein] reductase [NADH] FabI => Decanoyl-ACP (n-C10:0ACP) + Nicotinamide adenine dinucleotide in the cytosol. Enoyl-[acyl-carrier-protein] reductase (NADH) (n-C10:0) (EC 2.3.1.-), encoded by fabI.
- (R)-3-Hydroxydecanoyl-[acyl-carrier protein] + 0.192202 3-hydroxydecanoyl-[acyl-carrier-protein] dehydratase => H2O + Trans-Dec-2-enoyl-[acyl-carrier protein] in the cytosol. 3-hydroxyacyl-[acyl-carrier-protein] dehydratase (n-C10:0) (iso2) (EC 2.3.1.-, 2.3.1.85, 2.3.1.86, 4.2.1.58, 4.2.1.59, 4.2.1.60, 4.2.1.61), encoded by fabA.
- (R)-3-Hydroxydecanoyl-[acyl-carrier protein] + Nicotinamide adenine dinucleotide phosphate + 0.226099 3-oxoacyl-[acyl-carrier-protein] reductase FabG => 3-Oxodecanoyl-[acyl-carrier protein] + H+ + Nicotinamide adenine dinucleotide phosphate - reduced in the cytosol. 3-oxoacyl-[acyl-carrier-protein] reductase (n-C10:0) (rev) (EC 1.1.1.100, 2.3.1.-, 2.3.1.85, 2.3.1.86), encoded by fabG.
- H+ + Malonyl-[acyl-carrier protein] + Octanoyl-ACP (n-C8:0ACP) + 1.14607 3-oxoacyl-[acyl-carrier-protein] synthase 1 => 3-Oxodecanoyl-[acyl-carrier protein] + Acyl carrier protein + CO2 in the cytosol. 3-oxoacyl-[acyl-carrier-protein] synthase (n-C10:0) (iso2) (EC 2.3.1.86), encoded by fabB.
- ATP [cytosol] + Coenzyme A [cytosol] + H+ [periplasm] + Hexadecanoate (n-C16:0) [periplasm] + 5.32752 Long-chain-fatty-acid--CoA ligase [cytosol] => AMP [cytosol] + H+ [cytosol] + Palmitoyl-CoA (n-C16:0CoA) [cytosol] + Diphosphate [cytosol] + flux forward coupling for R_FACOAL160t2pp [cytosol]. Fatty-acid-CoA ligase (hexadecanoate transport via vectoral Co-A coupling) (iso2), encoded by fadD.
- ATP [cytosol] + Coenzyme A [cytosol] + H+ [periplasm] + Octadecanoate (n-C18:0) [periplasm] + 2.68201 Medium-chain fatty-acid--CoA ligase [cytosol] => AMP [cytosol] + H+ [cytosol] + Diphosphate [cytosol] + Stearoyl-CoA (n-C18:0CoA) [cytosol] + flux forward coupling for R_FACOAL180t2pp [cytosol]. Fatty-acid-CoA ligase (octadecanoate transport via vectoral Co-A coupling) (iso1), encoded by fadK.
- H2O + Stearoyl-CoA (n-C18:0CoA) + 0.865148 Acyl-CoA thioesterase 2 => Coenzyme A + H+ + Octadecanoate (n-C18:0) + flux forward coupling for R_FACOAE180 in the cytosol. Fatty-acid-CoA thioesterase (octadecanoate) (EC 3.1.2.2), encoded by tesB.
- ATP [cytosol] + Coenzyme A [cytosol] + H+ [periplasm] + Octadecanoate (n-C18:0) [periplasm] + 5.32752 Long-chain-fatty-acid--CoA ligase [cytosol] => AMP [cytosol] + H+ [cytosol] + Diphosphate [cytosol] + Stearoyl-CoA (n-C18:0CoA) [cytosol] + flux forward coupling for R_FACOAL180t2pp [cytosol]. Fatty-acid-CoA ligase (octadecanoate transport via vectoral Co-A coupling) (iso2), encoded by fadD.
- H2O + Undecaprenyl diphosphate + 1.74357 Putative undecaprenyl-diphosphatase YbjG => H+ + Phosphate + Undecaprenyl phosphate + flux forward coupling for R_UDCPDP in the cytosol. Undecaprenyl-diphosphatase (iso1), encoded by ybjG.
- H2O + Undecaprenyl diphosphate + 0.455961 Phosphatidylglycerophosphatase B => H+ + Phosphate + Undecaprenyl phosphate + flux forward coupling for R_UDCPDP in the cytosol. Undecaprenyl-diphosphatase (iso2), encoded by pgpB.
- H2O + Undecaprenyl diphosphate + 0.460446 Undecaprenyl-diphosphatase => H+ + Phosphate + Undecaprenyl phosphate + flux forward coupling for R_UDCPDP in the cytosol. Undecaprenyl-diphosphatase (iso3), encoded by bacA.
- H2O [periplasm] + Undecaprenyl diphosphate [periplasm] + 1.74357 Putative undecaprenyl-diphosphatase YbjG [cytosol] => H+ [periplasm] + Phosphate [periplasm] + Undecaprenyl phosphate [periplasm] + flux forward coupling for R_UDCPDPpp [cytosol]. Undecaprenyl-diphosphatase (periplasm) (iso1), encoded by ybjG.
- H2O [periplasm] + Undecaprenyl diphosphate [periplasm] + 0.455961 Phosphatidylglycerophosphatase B [cytosol] => H+ [periplasm] + Phosphate [periplasm] + Undecaprenyl phosphate [periplasm] + flux forward coupling for R_UDCPDPpp [cytosol]. Undecaprenyl-diphosphatase (periplasm) (iso2), encoded by pgpB.
- H2O [periplasm] + Undecaprenyl diphosphate [periplasm] + 0.460446 Undecaprenyl-diphosphatase [cytosol] => H+ [periplasm] + Phosphate [periplasm] + Undecaprenyl phosphate [periplasm] + flux forward coupling for R_UDCPDPpp [cytosol]. Undecaprenyl-diphosphatase (periplasm) (iso3), encoded by bacA.
- ATP [cytosol] + Coenzyme A [cytosol] + H+ [periplasm] + Octanoate (n-C8:0) [periplasm] + 2.68201 Medium-chain fatty-acid--CoA ligase [cytosol] => AMP [cytosol] + H+ [cytosol] + Octanoyl-CoA (n-C8:0CoA) [cytosol] + Diphosphate [cytosol] + flux forward coupling for R_FACOAL80t2pp [cytosol]. Fatty-acid-CoA ligase (octanoate transport via vectoral Co-A coupling) (iso1), encoded by fadK.
- H2O + Octanoyl-CoA (n-C8:0CoA) + 0.865148 Acyl-CoA thioesterase 2 => Coenzyme A + H+ + Octanoate (n-C8:0) + flux forward coupling for R_FACOAE80 in the cytosol. Fatty-acid-CoA thioesterase (octanoate), encoded by tesB.
- ATP [cytosol] + Coenzyme A [cytosol] + H+ [periplasm] + Octanoate (n-C8:0) [periplasm] + 5.32752 Long-chain-fatty-acid--CoA ligase [cytosol] => AMP [cytosol] + H+ [cytosol] + Octanoyl-CoA (n-C8:0CoA) [cytosol] + Diphosphate [cytosol] + flux forward coupling for R_FACOAL80t2pp [cytosol]. Fatty-acid-CoA ligase (octanoate transport via vectoral Co-A coupling) (iso2), encoded by fadD.
- ATP [cytosol] + Coenzyme A [cytosol] + H+ [periplasm] + Hexanoate (n-C6:0) [periplasm] + 2.68201 Medium-chain fatty-acid--CoA ligase [cytosol] => AMP [cytosol] + H+ [cytosol] + Hexanoyl-CoA (n-C6:0CoA) [cytosol] + Diphosphate [cytosol] + flux forward coupling for R_FACOAL60t2pp [cytosol]. Fatty-acid-CoA ligase (hexanoate transport via vectoral Co-A coupling) (iso1), encoded by fadK.
- H2O + Hexanoyl-CoA (n-C6:0CoA) + 0.920531 Acyl-CoA thioesterase 2 => Coenzyme A + H+ + Hexanoate (n-C6:0) + flux forward coupling for R_FACOAE60 in the cytosol. Fatty-acid-CoA thioesterase (hexanoate), encoded by tesB.
- ATP [cytosol] + Coenzyme A [cytosol] + H+ [periplasm] + Hexanoate (n-C6:0) [periplasm] + 5.32752 Long-chain-fatty-acid--CoA ligase [cytosol] => AMP [cytosol] + H+ [cytosol] + Hexanoyl-CoA (n-C6:0CoA) [cytosol] + Diphosphate [cytosol] + flux forward coupling for R_FACOAL60t2pp [cytosol]. Fatty-acid-CoA ligase (hexanoate transport via vectoral Co-A coupling) (iso2), encoded by fadD.
- ATP [cytosol] + Coenzyme A [cytosol] + Decanoate (n-C10:0) [periplasm] + H+ [periplasm] + 2.68201 Medium-chain fatty-acid--CoA ligase [cytosol] => AMP [cytosol] + Decanoyl-CoA (n-C10:0CoA) [cytosol] + H+ [cytosol] + Diphosphate [cytosol] + flux forward coupling for R_FACOAL100t2pp [cytosol]. Fatty-acid-CoA ligase (decanoate transport via vectoral Co-A coupling) (iso1), encoded by fadK.
- Decanoyl-CoA (n-C10:0CoA) + H2O + 0.920531 Acyl-CoA thioesterase 2 => Coenzyme A + Decanoate (n-C10:0) + H+ + flux forward coupling for R_FACOAE100 in the cytosol. Fatty-acid-CoA thioesterase (decanoate) (EC 3.1.2.2), encoded by tesB.
- ATP [cytosol] + Coenzyme A [cytosol] + Decanoate (n-C10:0) [periplasm] + H+ [periplasm] + 5.32752 Long-chain-fatty-acid--CoA ligase [cytosol] => AMP [cytosol] + Decanoyl-CoA (n-C10:0CoA) [cytosol] + H+ [cytosol] + Diphosphate [cytosol] + flux forward coupling for R_FACOAL100t2pp [cytosol]. Fatty-acid-CoA ligase (decanoate transport via vectoral Co-A coupling) (iso2), encoded by fadD.
- ATP [cytosol] + Coenzyme A [cytosol] + Dodecanoate (n-C12:0) [periplasm] + H+ [periplasm] + 2.68201 Medium-chain fatty-acid--CoA ligase [cytosol] => AMP [cytosol] + Dodecanoyl-CoA (n-C12:0CoA) [cytosol] + H+ [cytosol] + Diphosphate [cytosol] + flux forward coupling for R_FACOAL120t2pp [cytosol]. Fatty-acid-CoA ligase (dodecanoate transport via vectoral Co-A coupling) (iso1), encoded by fadK.
- Dodecanoyl-CoA (n-C12:0CoA) + H2O + 0.920531 Acyl-CoA thioesterase 2 => Coenzyme A + Dodecanoate (n-C12:0) + H+ + flux forward coupling for R_FACOAE120 in the cytosol. Fatty-acid-CoA thioesterase (dodecanoate) (EC 3.1.2.2), encoded by tesB.
- ATP [cytosol] + Coenzyme A [cytosol] + Dodecanoate (n-C12:0) [periplasm] + H+ [periplasm] + 5.32752 Long-chain-fatty-acid--CoA ligase [cytosol] => AMP [cytosol] + Dodecanoyl-CoA (n-C12:0CoA) [cytosol] + H+ [cytosol] + Diphosphate [cytosol] + flux forward coupling for R_FACOAL120t2pp [cytosol]. Fatty-acid-CoA ligase (dodecanoate transport via vectoral Co-A coupling) (iso2), encoded by fadD.
- ATP [cytosol] + Coenzyme A [cytosol] + H+ [periplasm] + Tetradecanoate (n-C14:0) [periplasm] + 2.68201 Medium-chain fatty-acid--CoA ligase [cytosol] => AMP [cytosol] + H+ [cytosol] + Diphosphate [cytosol] + Tetradecanoyl-CoA (n-C14:0CoA) [cytosol] + flux forward coupling for R_FACOAL140t2pp [cytosol]. Fatty-acid-CoA ligase (tetradecanoate transport via vectoral Co-A coupling) (iso1), encoded by fadK.
- H2O + Tetradecanoyl-CoA (n-C14:0CoA) + 0.920531 Acyl-CoA thioesterase 2 => Coenzyme A + H+ + Tetradecanoate (n-C14:0) + flux forward coupling for R_FACOAE140 in the cytosol. Fatty-acid-CoA thioesterase (tetradecanoate) (EC 3.1.2.2), encoded by tesB.
- ATP [cytosol] + Coenzyme A [cytosol] + H+ [periplasm] + Tetradecanoate (n-C14:0) [periplasm] + 5.32752 Long-chain-fatty-acid--CoA ligase [cytosol] => AMP [cytosol] + H+ [cytosol] + Diphosphate [cytosol] + Tetradecanoyl-CoA (n-C14:0CoA) [cytosol] + flux forward coupling for R_FACOAL140t2pp [cytosol]. Fatty-acid-CoA ligase (tetradecanoate transport via vectoral Co-A coupling) (iso2), encoded by fadD.
- ATP [cytosol] + Coenzyme A [cytosol] + H+ [periplasm] + Octadecenoate (n-C18:1) [periplasm] + 2.68201 Medium-chain fatty-acid--CoA ligase [cytosol] => AMP [cytosol] + H+ [cytosol] + Octadecenoyl-CoA (n-C18:1CoA) [cytosol] + Diphosphate [cytosol] + flux forward coupling for R_FACOAL181t2pp [cytosol]. Fatty-acid-CoA ligase (octadecenoate transport via vectoral Co-A coupling) (iso1), encoded by fadK.
- H2O + Octadecenoyl-CoA (n-C18:1CoA) + 0.920531 Acyl-CoA thioesterase 2 => Coenzyme A + H+ + Octadecenoate (n-C18:1) + flux forward coupling for R_FACOAE181 in the cytosol. Fatty-acid-CoA thioesterase (octadecenoate), encoded by tesB.
- ATP [cytosol] + Coenzyme A [cytosol] + H+ [periplasm] + Octadecenoate (n-C18:1) [periplasm] + 5.32752 Long-chain-fatty-acid--CoA ligase [cytosol] => AMP [cytosol] + H+ [cytosol] + Octadecenoyl-CoA (n-C18:1CoA) [cytosol] + Diphosphate [cytosol] + flux forward coupling for R_FACOAL181t2pp [cytosol]. Fatty-acid-CoA ligase (octadecenoate transport via vectoral Co-A coupling) (iso2), encoded by fadD.
- ATP [cytosol] + Coenzyme A [cytosol] + H+ [periplasm] + Tetradecenoate (n-C14:1) [periplasm] + 2.68201 Medium-chain fatty-acid--CoA ligase [cytosol] => AMP [cytosol] + H+ [cytosol] + Diphosphate [cytosol] + Tetradecenoyl-CoA (n-C14:1CoA) [cytosol] + flux forward coupling for R_FACOAL141t2pp [cytosol]. Fatty-acid-CoA ligase (tetradecenoate transport via vectoral Co-A coupling) (iso1), encoded by fadK.
- H2O + Tetradecenoyl-CoA (n-C14:1CoA) + 0.920531 Acyl-CoA thioesterase 2 => Coenzyme A + H+ + Tetradecenoate (n-C14:1) + flux forward coupling for R_FACOAE141 in the cytosol. Fatty-acid-CoA thioesterase (tetradecenoate), encoded by tesB.
- ATP [cytosol] + Coenzyme A [cytosol] + H+ [periplasm] + Tetradecenoate (n-C14:1) [periplasm] + 5.32752 Long-chain-fatty-acid--CoA ligase [cytosol] => AMP [cytosol] + H+ [cytosol] + Diphosphate [cytosol] + Tetradecenoyl-CoA (n-C14:1CoA) [cytosol] + flux forward coupling for R_FACOAL141t2pp [cytosol]. Fatty-acid-CoA ligase (tetradecenoate transport via vectoral Co-A coupling) (iso2), encoded by fadD.
- ATP [cytosol] + Coenzyme A [cytosol] + H+ [periplasm] + Hexadecenoate (n-C16:1) [periplasm] + 2.68201 Medium-chain fatty-acid--CoA ligase [cytosol] => AMP [cytosol] + H+ [cytosol] + Hexadecenoyl-CoA (n-C16:1CoA) [cytosol] + Diphosphate [cytosol] + flux forward coupling for R_FACOAL161t2pp [cytosol]. Fatty-acid-CoA ligase (hexadecenoate transport via vectoral Co-A coupling) (iso1), encoded by fadK.
- H2O + Hexadecenoyl-CoA (n-C16:1CoA) + 0.920531 Acyl-CoA thioesterase 2 => Coenzyme A + H+ + Hexadecenoate (n-C16:1) + flux forward coupling for R_FACOAE161 in the cytosol. Fatty-acid-CoA thioesterase (hexadecenoate), encoded by tesB.
- ATP [cytosol] + Coenzyme A [cytosol] + H+ [periplasm] + Hexadecenoate (n-C16:1) [periplasm] + 5.32752 Long-chain-fatty-acid--CoA ligase [cytosol] => AMP [cytosol] + H+ [cytosol] + Hexadecenoyl-CoA (n-C16:1CoA) [cytosol] + Diphosphate [cytosol] + flux forward coupling for R_FACOAL161t2pp [cytosol]. Fatty-acid-CoA ligase (hexadecenoate transport via vectoral Co-A coupling) (iso2), encoded by fadD.
- GDP-4-oxo-L-fucose + H+ + Nicotinamide adenine dinucleotide phosphate - reduced + 0.75636 GDP-L-fucose synthase => GDP-L-fucose + Nicotinamide adenine dinucleotide phosphate + flux forward coupling for R_GOFUCR in the cytosol. GDP-4-oxo-L-fucose reductase (EC 1.1.1.271), encoded by fcl.
- GDP-D-mannose + 6.17485 GDP-mannose 4,6-dehydratase => GDP-4-dehydro-6-deoxy-D-mannose + H2O + flux forward coupling for R_GMAND in the cytosol. GDP-D-mannose dehydratase (EC 4.2.1.47), encoded by gmd.
- GDP-4-dehydro-6-deoxy-D-mannose + 0.75636 GDP-L-fucose synthase => GDP-4-oxo-L-fucose + flux forward coupling for R_GDMANE in the cytosol. GDP-4-dehydro-6-deoxy-D-mannose epimerase (EC 5), encoded by fcl.
- GDP + H+ + D-Mannose 1-phosphate + 1.56143 Mannose-1-phosphate guanylyltransferase => GDP-D-mannose + Phosphate + flux forward coupling for R_MAN1PT2 in the cytosol. Mannose-1-phosphate guanylyltransferase (GDP) (EC 2.7.7.22), encoded by cpsB.
- GDP-D-mannose + H2O + 2.92471 GDP-mannose mannosyl hydrolase => GDP + H+ + D-Mannose + flux forward coupling for R_GDPMNH in the cytosol. GDP-mannose mannosyl hydrolase, encoded by gmm.
- GDP-D-mannose + H2O + 0.15187 GDP-mannose pyrophosphatase => GMP + 2 H+ + D-Mannose 1-phosphate + flux forward coupling for R_GDPMNP in the cytosol. GDP-mannose phyrophosphatase (EC 3.6.1.-, 3.6.1.21), encoded by nudK.
- H+ + Nicotinamide adenine dinucleotide phosphate - reduced + Trans-Oct-2-enoyl-[acyl-carrier protein] + 0.897339 Enoyl-[acyl-carrier-protein] reductase [NADH] FabI => Nicotinamide adenine dinucleotide phosphate + Octanoyl-ACP (n-C8:0ACP) in the cytosol. Enoyl-[acyl-carrier-protein] reductase (NADPH) (n-C8:0) (EC 2.3.1.86), encoded by fabI.
- But-2-enoyl-[acyl-carrier protein] + H+ + Nicotinamide adenine dinucleotide phosphate - reduced + 0.897339 Enoyl-[acyl-carrier-protein] reductase [NADH] FabI => Butyryl-ACP (n-C4:0ACP) + Nicotinamide adenine dinucleotide phosphate in the cytosol. Enoyl-[acyl-carrier-protein] reductase (NADPH) (n-C4:0) (EC 2.3.1.86), encoded by fabI.
- Butyryl-ACP (n-C4:0ACP) + H+ + Malonyl-[acyl-carrier protein] + 5.83545 3-oxoacyl-[acyl-carrier-protein] synthase 2 => 3-Oxohexanoyl-[acyl-carrier protein] + Acyl carrier protein + CO2 in the cytosol. 3-oxoacyl-[acyl-carrier-protein] synthase (n-C6:0) (iso1) (EC 2.3.1.86), encoded by fabF.
- 3-Oxohexanoyl-[acyl-carrier protein] + H+ + Nicotinamide adenine dinucleotide phosphate - reduced + 0.203489 3-oxoacyl-[acyl-carrier-protein] reductase FabG => (R)-3-Hydroxyhexanoyl-[acyl-carrier protein] + Nicotinamide adenine dinucleotide phosphate in the cytosol. 3-oxoacyl-[acyl-carrier-protein] reductase (n-C6:0) (EC 1.1.1.100, 2.3.1.-, 2.3.1.85, 2.3.1.86), encoded by fabG.
- (R)-3-Hydroxyhexanoyl-[acyl-carrier protein] + 0.147234 3-hydroxyacyl-[acyl-carrier-protein] dehydratase FabZ => H2O + Trans-Hex-2-enoyl-[acyl-carrier protein] in the cytosol. 3-hydroxyacyl-[acyl-carrier-protein] dehydratase (n-C6:0) (iso1) (EC 2.3.1.-, 2.3.1.85, 2.3.1.86, 4.2.1.58, 4.2.1.59), encoded by fabZ.
- H+ + Nicotinamide adenine dinucleotide phosphate - reduced + Trans-Hex-2-enoyl-[acyl-carrier protein] + 0.897339 Enoyl-[acyl-carrier-protein] reductase [NADH] FabI => Hexanoyl-ACP (n-C6:0ACP) + Nicotinamide adenine dinucleotide phosphate in the cytosol. Enoyl-[acyl-carrier-protein] reductase (NADPH) (n-C6:0) (EC 2.3.1.86), encoded by fabI.
- H+ + Hexanoyl-ACP (n-C6:0ACP) + Malonyl-[acyl-carrier protein] + 5.83545 3-oxoacyl-[acyl-carrier-protein] synthase 2 => 3-Oxooctanoyl-[acyl-carrier protein] + Acyl carrier protein + CO2 in the cytosol. 3-oxoacyl-[acyl-carrier-protein] synthase (n-C8:0) (iso1) (EC 2.3.1.86), encoded by fabF.
- 3-Oxooctanoyl-[acyl-carrier protein] + H+ + Nicotinamide adenine dinucleotide phosphate - reduced + 0.203489 3-oxoacyl-[acyl-carrier-protein] reductase FabG => (R)-3-Hydroxyoctanoyl-[acyl-carrier protein] + Nicotinamide adenine dinucleotide phosphate in the cytosol. 3-oxoacyl-[acyl-carrier-protein] reductase (n-C8:0) (EC 1.1.1.100, 2.3.1.-, 2.3.1.85, 2.3.1.86), encoded by fabG.
- (R)-3-Hydroxyoctanoyl-[acyl-carrier protein] + 0.147234 3-hydroxyacyl-[acyl-carrier-protein] dehydratase FabZ => H2O + Trans-Oct-2-enoyl-[acyl-carrier protein] in the cytosol. 3-hydroxyacyl-[acyl-carrier-protein] dehydratase (n-C8:0) (iso1) (EC 2.3.1.-, 2.3.1.85, 2.3.1.86, 4.2.1.58, 4.2.1.59, 4.2.1.61), encoded by fabZ.
- H+ + Nicotinamide adenine dinucleotide - reduced + Trans-Oct-2-enoyl-[acyl-carrier protein] + 0.260223 Enoyl-[acyl-carrier-protein] reductase [NADH] FabI => Nicotinamide adenine dinucleotide + Octanoyl-ACP (n-C8:0ACP) in the cytosol. Enoyl-[acyl-carrier-protein] reductase (NADH) (n-C8:0) (EC 2.3.1.-), encoded by fabI.
- (R)-3-Hydroxyoctanoyl-[acyl-carrier protein] + 0.19221 3-hydroxydecanoyl-[acyl-carrier-protein] dehydratase => H2O + Trans-Oct-2-enoyl-[acyl-carrier protein] in the cytosol. 3-hydroxyacyl-[acyl-carrier-protein] dehydratase (n-C8:0) (iso2) (EC 2.3.1.-, 2.3.1.85, 2.3.1.86, 4.2.1.58, 4.2.1.59, 4.2.1.61), encoded by fabA.
- (R)-3-Hydroxyoctanoyl-[acyl-carrier protein] + Nicotinamide adenine dinucleotide phosphate + 0.226099 3-oxoacyl-[acyl-carrier-protein] reductase FabG => 3-Oxooctanoyl-[acyl-carrier protein] + H+ + Nicotinamide adenine dinucleotide phosphate - reduced in the cytosol. 3-oxoacyl-[acyl-carrier-protein] reductase (n-C8:0) (rev) (EC 1.1.1.100, 2.3.1.-, 2.3.1.85, 2.3.1.86), encoded by fabG.
- H+ + Hexanoyl-ACP (n-C6:0ACP) + Malonyl-[acyl-carrier protein] + 1.14607 3-oxoacyl-[acyl-carrier-protein] synthase 1 => 3-Oxooctanoyl-[acyl-carrier protein] + Acyl carrier protein + CO2 in the cytosol. 3-oxoacyl-[acyl-carrier-protein] synthase (n-C8:0) (iso2) (EC 2.3.1.86), encoded by fabB.
- H+ + Nicotinamide adenine dinucleotide - reduced + Trans-Hex-2-enoyl-[acyl-carrier protein] + 0.260223 Enoyl-[acyl-carrier-protein] reductase [NADH] FabI => Hexanoyl-ACP (n-C6:0ACP) + Nicotinamide adenine dinucleotide in the cytosol. Enoyl-[acyl-carrier-protein] reductase (NADH) (n-C6:0) (EC 2.3.1.-), encoded by fabI.
- (R)-3-Hydroxyhexanoyl-[acyl-carrier protein] + 0.192007 3-hydroxydecanoyl-[acyl-carrier-protein] dehydratase => H2O + Trans-Hex-2-enoyl-[acyl-carrier protein] in the cytosol. 3-hydroxyacyl-[acyl-carrier-protein] dehydratase (n-C6:0) (iso2) (EC 2.3.1.-, 2.3.1.85, 2.3.1.86, 4.2.1.58, 4.2.1.59), encoded by fabA.
- (R)-3-Hydroxyhexanoyl-[acyl-carrier protein] + Nicotinamide adenine dinucleotide phosphate + 0.226099 3-oxoacyl-[acyl-carrier-protein] reductase FabG => 3-Oxohexanoyl-[acyl-carrier protein] + H+ + Nicotinamide adenine dinucleotide phosphate - reduced in the cytosol. 3-oxoacyl-[acyl-carrier-protein] reductase (n-C6:0) (rev) (EC 1.1.1.100, 2.3.1.-, 2.3.1.85, 2.3.1.86), encoded by fabG.
- Butyryl-ACP (n-C4:0ACP) + H+ + Malonyl-[acyl-carrier protein] + 1.14607 3-oxoacyl-[acyl-carrier-protein] synthase 1 => 3-Oxohexanoyl-[acyl-carrier protein] + Acyl carrier protein + CO2 in the cytosol. 3-oxoacyl-[acyl-carrier-protein] synthase (n-C6:0) (iso2) (EC 2.3.1.86), encoded by fabB.
- (3R)-3-Hydroxyacyl-[acyl-carrier protein] + 0.147234 3-hydroxyacyl-[acyl-carrier-protein] dehydratase FabZ => But-2-enoyl-[acyl-carrier protein] + H2O in the cytosol. 3-hydroxyacyl-[acyl-carrier-protein] dehydratase (n-C4:0) (EC 4.2.1.58), encoded by fabZ.
- But-2-enoyl-[acyl-carrier protein] + H+ + Nicotinamide adenine dinucleotide - reduced + 0.260223 Enoyl-[acyl-carrier-protein] reductase [NADH] FabI => Butyryl-ACP (n-C4:0ACP) + Nicotinamide adenine dinucleotide in the cytosol. Enoyl-[acyl-carrier-protein] reductase (NADH) (n-C4:0) (EC 2.3.1.-), encoded by fabI.
- Acetoacetyl-ACP + H+ + Nicotinamide adenine dinucleotide phosphate - reduced + 0.203489 3-oxoacyl-[acyl-carrier-protein] reductase FabG => (3R)-3-Hydroxyacyl-[acyl-carrier protein] + Nicotinamide adenine dinucleotide phosphate in the cytosol. 3-oxoacyl-[acyl-carrier-protein] reductase (n-C4:0) (EC 1.1.1.100), encoded by fabG.
- (3R)-3-Hydroxyacyl-[acyl-carrier protein] + Nicotinamide adenine dinucleotide phosphate + 0.226099 3-oxoacyl-[acyl-carrier-protein] reductase FabG => Acetoacetyl-ACP + H+ + Nicotinamide adenine dinucleotide phosphate - reduced in the cytosol. 3-oxoacyl-[acyl-carrier-protein] reductase (n-C4:0) (rev) (EC 1.1.1.100), encoded by fabG.
- 2 D-Alanine + ATP + 2.73833 D-alanine--D-alanine ligase B => ADP + D-Alanyl-D-alanine + H+ + Phosphate + flux forward coupling for R_ALAALAr in the cytosol. D-alanine-D-alanine ligase (reversible) (iso1) (EC 6.3.2.4), encoded by ddlB.
- ADP + D-Alanyl-D-alanine + H+ + Phosphate + 3.04258 D-alanine--D-alanine ligase B => 2 D-Alanine + ATP + flux reverse coupling for R_ALAALAr in the cytosol. D-alanine-D-alanine ligase (reversible) (rev) (iso1) (EC 6.3.2.4), encoded by ddlB.
- 2 D-Alanine + ATP + 4.73427 D-alanine--D-alanine ligase A => ADP + D-Alanyl-D-alanine + H+ + Phosphate + flux forward coupling for R_ALAALAr in the cytosol. D-alanine-D-alanine ligase (reversible) (iso2) (EC 6.3.2.4), encoded by ddlA.
- ADP + D-Alanyl-D-alanine + H+ + Phosphate + 4.73427 D-alanine--D-alanine ligase A => 2 D-Alanine + ATP + flux reverse coupling for R_ALAALAr in the cytosol. D-alanine-D-alanine ligase (reversible) (rev) (iso2) (EC 6.3.2.4), encoded by ddlA.

Subsystem: Cell Envelope Biosynthesis